One subsystem of GCF_964251295.1 (pascalaldo/bigg_models_data), a genome-scale metabolic model of an organism or community that the file does not name: 3 reactions and 2 genes.
The model file names no subsystems; reactions are grouped by the subsystem or pathway that their identifiers have in BiGG, VMH, KEGG or MetaCyc, so a group may be only a fragment of its pathway.

- L-Aspartate + Nicotinamide adenine dinucleotide => 2 H+ + Iminoaspartate + Nicotinamide adenine dinucleotide - reduced in the cytosol. L-aspartate oxidase (EC 1.4.1.21), encoded by CLOINNGCF_964251295_19640. Rhea 42440, 42441; KEGG R07410; MetaNetX MNXR96089.
- L-Aspartate + Nicotinamide adenine dinucleotide phosphate => 2 H+ + Iminoaspartate + Nicotinamide adenine dinucleotide phosphate - reduced in the cytosol. L-aspartate oxidase (EC 1.4.1.21), encoded by CLOINNGCF_964251295_19640. Rhea 42444, 42445; KEGG R07407; MetaNetX MNXR96090.
- H+ + Nicotinate + 5-Phospho-alpha-D-ribose 1-diphosphate <=> Nicotinate D-ribonucleotide + Diphosphate in the cytosol. NAPRTase (rev) (EC 2.4.2.11), encoded by CLOINNGCF_964251295_12855. Rhea 13393, 13394; MetaNetX MNXR101910.

Subsystem: Nicotinate and nicotinamide metabolism